Path2Models BMID000000140996: Ether lipid metabolism
Organism: Yarrowia lipolytica (strain CLIB 122 / E 150)
8 reactions and 4 genes.
The model assigns no subsystems; reactions are grouped by the KEGG pathway of their KEGG reaction, so a group may be only a fragment of its pathway. Arrows are two-way because the pipeline did not curate directions.

- 1-alkyl-sn-glycero-3-phosphocholine + fatty acid anion ⇌ 2-acyl-1-alkyl-sn-glycero-3-phosphocholine + H2O in the intracellular. Plasmanylcholine 2-acylhydrolase (EC 3.1.1.4), encoded by YALI0F10010g. KEGG R07387.
- 1-alkyl-sn-glycero-3-phosphocholine + acyl-CoA ⇌ CoA + 2-acyl-1-alkyl-sn-glycero-3-phosphocholine in the intracellular. Acyl-CoA:1-alkyl-sn-glycero-3-phosphocholine O-acyltransferase (EC 2.3.1.23, 2.3.1.63), encoded by YALI0F10010g. KEGG R03438.
- 1-alkyl-sn-glycero-3-phosphocholine + acetyl-CoA(4-) ⇌ CoA + 1-alkyl-2-acetyl-sn-glycero-3-phosphocholine in the intracellular. Acetyl-CoA:1-alkyl-sn-glycero-3-phosphocholine 2-O-acetyltransferase (EC 2.3.1.67), encoded by YALI0F19514g. KEGG R03437.
- H(+) + 1-alkyl-sn-glycero-3-phosphocholine + acetate ⇌ 1-alkyl-2-acetyl-sn-glycero-3-phosphocholine + H2O in the intracellular. 1-Alkyl-2-acetyl-sn-glycero-3-phosphocholine acetohydrolase (EC 3.1.1.47), encoded by YALI0F19514g. KEGG R04452.
- H2O + 2-Acyl-1-alkyl-sn-glycero-3-phosphate ⇌ 2 H(+) + phosphate + 1-alkyl-2-acyl-sn-glycerol in the intracellular. 1-Alkyl-2-acyl-sn-glycero-3-phosphate phosphohydrolase (EC 3.1.3.4), encoded by YALI0D27016g. KEGG R04162.
- 1-(alk-1-enyl)-sn-glycero-3-phosphoethanolamine + fatty acid anion ⇌ 1-(alk-1-enyl)-2-acyl-sn-glycero-3-phosphoethanolamine + H2O in the intracellular. Plasmenylethanolamine 2-acylhydrolase (EC 3.1.1.4), encoded by YALI0F10010g. KEGG R07379.
- H(+) + 1-(alk-1-enyl)-2-acyl-sn-glycero-3-phosphoethanolamine + H2O ⇌ ethanolamine + 2-Acyl-1-(1-alkenyl)-sn-glycero-3-phosphate in the intracellular. R07385 (EC 3.1.4.4), encoded by YALI0E18898g. KEGG R07385.
- CoA + 1-(alk-1-enyl)-2-acyl-sn-glycero-3-phosphoethanolamine ⇌ acyl-CoA + 1-(alk-1-enyl)-sn-glycero-3-phosphoethanolamine in the intracellular. Acyl-CoA:1-alkenylglycerophosphoethanolamine O-acyltransferase (EC 2.3.1.121), encoded by YALI0F10010g. KEGG R04413.